Gut microbiome atlas model msp_0389: Cysteine and methionine metabolism
Organism: Faecalibacterium prausnitzii 4 (metagenomic species pangenome msp_0389)
23 reactions.
The model file names no subsystems; reactions are grouped by the subsystem or pathway that their identifiers have in BiGG, VMH, KEGG or MetaCyc, so a group may be only a fragment of its pathway.

1. serine O-acetyltransferase, EC 2.3.1.30
   Acetyl-CoA + L-Serine → CoA + O-Acetyl-L-serine  (cytosol)

2. O3-Acetyl-L-serine acetate-lyase (adding hydrogen sulfide), EC 2.5.1.47, 2.5.1.65, 4.2.99.8
   H2S + O-Acetyl-L-serine → Acetate + H+ + L-Cysteine  (cytosol)

3. O-Acetyl-L-homoserine succinate-lyase (adding cysteine), EC 2.5.1.49, 4.2.99.9
   L-Cysteine + O-Acetyl-L-homoserine ⇌ Acetate + Cystathionine  (cytosol)

4. L-Cysteine L-homocysteine-lyase (deaminating), EC 4.1.99.1, 4.4.1.1, 4.4.1.8
   H2O + L-Cysteine → NH3 + Pyruvate + H2S  (cytosol)

5. L-Cystine Lysteine-lyase (deaminating), EC 4.4.1.1, 4.4.1.8
   H2O + L-Cystine ⇌ NH3 + Pyruvate + Thiocysteine  (cytosol)

6. O-Acetyl-L-homoserine acetate-lyase (adding methanethiol), EC 2.5.1.49, 4.2.99.8, 4.2.99.10
   H2S + O-Acetyl-L-homoserine → Acetate + H+ + Homocysteine  (cytosol)

7. S-Adenosyl-L-methionine:L-homocysteine S-methyltransferase, EC 2.1.1.10
   S-Adenosyl-L-methionine + Homocysteine → S-Adenosyl-homocysteine + L-Methionine + H+  (cytosol)

8. S-Adenosyl-L-homocysteine homocysteinylribohydrolase, EC 3.2.2.9
   H2O + S-Adenosyl-homocysteine ⇌ Adenine + S-Ribosylhomocysteine  (cytosol)

9. Methylthioadenosine methylthioribohydrolase, EC 3.2.2.16, 3.2.2.9
   H2O + 5-Methylthioadenosine ⇌ Adenine + 5-Methylthio-D-ribose  (cytosol)

10. ATP:L-methione S-adenosyltransferase, EC 2.5.1.6
   H2O + ATP + L-Methionine ⇌ Phosphate + PPi + S-Adenosyl-L-methionine  (cytosol)

11. S-Adenosyl-L-methionine:DNA (cytosine-5-)-methyltransferase, EC 2.1.1.37
   S-Adenosyl-L-methionine + DNA cytosine → S-Adenosyl-homocysteine + H+ + DNA 5-methylcytosine  (cytosol)

12. L-Methionine methanethiol-lyase (deaminating), EC 4.4.1.11
   H2O + L-Methionine ⇌ NH3 + 2-Oxobutyrate + MTTL  (cytosol)

13. 5-Methyltetrahydrofolate:L-homocysteine S-methyltransferase, EC 2.1.1.13, 2.1.1.14
   5-Methyltetrahydrofolate + Homocysteine → L-Methionine + Tetrahydrofolate  (cytosol)

14. L-Cysteine:2-oxoglutarate aminotransferase, EC 2.6.1.3, 2.6.1.1
   2-Oxoglutarate + L-Cysteine ⇌ L-Glutamate + Mercaptopyruvate  (cytosol)

15. L-Cysteate:2-oxoglutarate aminotransferase, EC 2.6.1.1
   2-Oxoglutarate + L-Cysteate ⇌ L-Glutamate + 3-Sulfopyruvate  (cytosol)

16. 3-Sulfino-L-alanine:2-oxoglutarate aminotransferase, EC 2.6.1.1
   L-Glutamate + 3-Sulfinopyruvate → 2-Oxoglutarate + 3-Sulfinoalanine  (cytosol)

17. (R)-2-Hydroxyacid:NAD+ oxidoreductase, EC 1.1.1.272
   NADH + H+ + 3-Sulfopyruvate → NAD + (S)-3-Sulfolactate  (cytosol)

18. L-Serine hydro-lyase (deaminating), EC 4.3.1.17
   L-Serine ⇌ H2O + Dehydroalanine  (cytosol)

19. Acetyl-CoA:L-homoserine O-acetyltransferase, EC 2.3.1.31
   Acetyl-CoA + L-Homoserine → CoA + O-Acetyl-L-homoserine  (cytosol)

20. O-Acetyl-L-homoserine acetate-lyase (adding methanethiol), EC 2.5.1.49
   H2S2O3 + O-Acetyl-L-homoserine + trdrd → Acetate + Sulfite + Homocysteine + trdox  (cytosol)

21. Succinyl-CoA:L-homoserine O-succinyltransferase, EC 2.3.1.46
   Succinyl-CoA + L-Homoserine → CoA + O-Succinyl-L-homoserine  (cytosol)

22. S-Adenosylmethioninamine:putrescine 3-aminopropyltransferase, EC 2.5.1.16
   Putrescine + S-Adenosylmethioninamine → H+ + 5-Methylthioadenosine + Spermidine  (cytosol)

23. S-Adenosylmethioninamine:putrescine 3-aminopropyltransferase, EC 2.5.1.16, 2.5.1.22
   Spermidine + S-Adenosylmethioninamine → H+ + 5-Methylthioadenosine + Spermine  (cytosol)